3-chlorocatechol degradation I (ortho) in an organism or community that the file does not name
Subsystem of filtered-Reactions.tbl (DriesClose/Validation-PaRMMoSaHN), a genome-scale metabolic model of an organism or community that the file does not name. It holds 3 reactions and 4 genes.

reaction | equation | compartment | EC | gene rule | PMID
rxn02141_c0: 3-oxoadipate:NAD+ oxidoreductase | H+ + NADH + Maleylacetate -> NAD + 3-Oxoadipate | cytosol | 1.3.1.32 | HFBJIN_04055 or HFBJIN_11770 or HFBJIN_13430 or HFBJIN_25270 | -
rxn02142_c0: 3-oxoadipate:NADP+ oxidoreductase | H+ + NADPH + Maleylacetate -> NADP + 3-Oxoadipate | cytosol | 1.3.1.32 | HFBJIN_04055 or HFBJIN_11770 or HFBJIN_13430 or HFBJIN_25270 | -
rxn16086_c0: maleylacetate reductase | H+ + NADH + 5-Methylmaleylacetate -> NAD + 2-Methyl-3-oxoadipate | cytosol | 1.3.1.32 | HFBJIN_04055 or HFBJIN_11770 or HFBJIN_13430 or HFBJIN_25270 | -

Genes: HFBJIN_04055, HFBJIN_11770, HFBJIN_13430, HFBJIN_25270